1737424.0 (lanl/friendlyNets): Pyrimidine metabolism
Organism: Blautia massiliensis (ex Durand et al. 2017)
50 reactions and 33 genes.
The model file names no subsystems; reactions are grouped by the subsystem or pathway that their identifiers have in BiGG, VMH, KEGG or MetaCyc, so a group may be only a fragment of its pathway.

1. ATP:CMP phosphotransferase (rxn00364_c0), EC 2.7.4.14, 2.7.4.25
   ATP + CMP + H+ ⇌ ADP + CDP  (cytosol)
   Genes: UEA30440.1 or UEA27429.1 or UEA29550.1 or UEA30133.1 or UEA28131.1 or UEA28215.1

2. ATP:dCMP phosphotransferase (rxn01219_c0), EC 2.7.4.14, 2.7.4.25
   dCMP + ATP + H+ ⇌ dCDP + ADP  (cytosol)
   Genes: UEA30440.1 or UEA27429.1 or UEA29550.1 or UEA30133.1 or UEA28131.1 or UEA28215.1

3. dCTP:cytidine 5'-phosphotransferase (rxn01705_c0), EC 2.7.1.48
   dCTP + Cytidine ⇌ CMP + H+ + dCDP  (cytosol)
   Genes: UEA28314.1 or UEA29789.1

4. dCTP:uridine 5'-phosphotransferase (rxn01674_c0), EC 2.7.1.48
   Uridine + dCTP ⇌ H+ + UMP + dCDP  (cytosol)
   Genes: UEA28314.1 or UEA29789.1

5. dATP:uridine 5'-phosphotransferase (rxn01129_c0), EC 2.7.1.48
   dATP + Uridine ⇌ dADP + H+ + UMP  (cytosol)
   Genes: UEA28314.1 or UEA29789.1

6. Uridine 5'-monophosphate phosphohydrolase (rxn00708_c0), EC 3.1.3.5
   H2O + UMP → Phosphate + Uridine  (cytosol)
   Genes: UEA29168.1 or UEA29797.1

7. dTTP:uridine 5'-phosphotransferase (rxn01516_c0), EC 2.7.1.48
   Uridine + TTP → H+ + UMP + dTDP  (cytosol)
   Genes: UEA28314.1 or UEA29789.1

8. dGTP:uridine 5'-phosphotransferase (rxn01370_c0), EC 2.7.1.48
   dGTP + Uridine ⇌ H+ + UMP + dGDP  (cytosol)
   Genes: UEA28314.1 or UEA29789.1

9. ATP:UMP phosphotransferase (rxn00119_c0), EC 2.7.4.14, 2.7.4.22, 2.7.4.4
   ATP + H+ + UMP ⇌ ADP + UDP  (cytosol)
   Genes: UEA29907.1

10. dUTP:uridine 5'-phosphotransferase (rxn01679_c0), EC 2.7.1.48
   Uridine + dUTP ⇌ H+ + UMP + dUDP  (cytosol)
   Genes: UEA28314.1 or UEA29789.1

11. ITP:uridine 5'-phosphotransferase (rxn00715_c0), EC 2.7.1.48
   ITP + Uridine ⇌ H+ + IDP + UMP  (cytosol)
   Genes: UEA28314.1

12. ITP:cytidine 5'-phosphotransferase (rxn00707_c0), EC 2.7.1.48
   ITP + Cytidine ⇌ IDP + CMP + H+  (cytosol)
   Genes: UEA28314.1

13. dUTP:cytidine 5'-phosphotransferase (rxn01706_c0), EC 2.7.1.48
   dUTP + Cytidine ⇌ dUDP + CMP + H+  (cytosol)
   Genes: UEA28314.1 or UEA29789.1

14. dGTP:cytidine 5'-phosphotransferase (rxn01510_c0), EC 2.7.1.48
   dGTP + Cytidine ⇌ CMP + H+ + dGDP  (cytosol)
   Genes: UEA28314.1 or UEA29789.1

15. ATP:dTDP phosphotransferase (rxn01512_c0), EC 2.7.4.6
   ATP + dTDP → ADP + TTP  (cytosol)

16. dTTP:cytidine 5'-phosphotransferase (rxn01515_c0), EC 2.7.1.48
   TTP + Cytidine → CMP + H+ + dTDP  (cytosol)
   Genes: UEA28314.1 or UEA29789.1

17. UTP:uridine 5'-phosphotransferase (rxn00712_c0), EC 2.7.1.48
   UTP + Uridine → UDP + H+ + UMP  (cytosol)
   Genes: UEA28314.1 or UEA29789.1

18. Uridine:phosphate alpha-D-ribosyltransferase (rxn01366_c0), EC 2.4.2.2, 2.4.2.3
   Phosphate + Uridine ⇌ Uracil + Ribose 1-phosphate  (cytosol)
   Genes: UEA27795.1

19. UMP:diphosphate phospho-alpha-D-ribosyltransferase (rxn00711_c0), EC 2.4.2.9
   Uracil + PRPP → PPi + H+ + UMP  (cytosol)
   Genes: UEA30596.1

20. deoxyuridine:orthophosphate 2-deoxy-D-ribosyltransferase (rxn01799_c0), EC 2.4.2.1, 2.4.2.23, 2.4.2.3
   Phosphate + Deoxyuridine ⇌ Uracil + deoxyribose-1-phosphate  (cytosol)
   Genes: UEA28555.1

21. GTP:uridine 5'-phosphotransferase (rxn00713_c0), EC 2.7.1.48
   GTP + Uridine → GDP + H+ + UMP  (cytosol)
   Genes: UEA28314.1

22. ATP:uridine 5'-phosphotransferase (rxn00709_c0), EC 2.7.1.48
   ATP + Uridine → ADP + H+ + UMP  (cytosol)
   Genes: UEA28314.1

23. dATP:cytidine 5'-phosphotransferase (rxn01128_c0), EC 2.7.1.48
   dATP + Cytidine ⇌ CMP + H+ + dADP  (cytosol)
   Genes: UEA28314.1 or UEA29789.1

24. 2'-Deoxycytidine 5'-monophosphate phosphohydrolase (rxn01218_c0), EC 3.1.3.-, 3.1.3.5
   H2O + dCMP → Deoxycytidine + Phosphate  (cytosol)
   Genes: UEA29797.1 or UEA29168.1

25. Deoxycytidine aminohydrolase (rxn01800_c0), EC 3.5.4.14, 3.5.4.5
   H2O + H+ + Deoxycytidine → Deoxyuridine + NH3  (cytosol)
   Genes: UEA27794.1

26. ATP:deoxyuridine 5'-phosphotransferase (rxn01518_c0), EC 2.7.1.21
   ATP + Deoxyuridine → ADP + H+ + dUMP  (cytosol)

27. 2'-Deoxyuridine 5'-monophosphate phosphohydrolase (rxn01521_c0), EC 3.1.3.5
   H2O + dUMP → Phosphate + Deoxyuridine  (cytosol)
   Genes: UEA29797.1 or UEA29168.1

28. 5,10-Methylenetetrahydrofolate:dUMP C-methyltransferase (rxn01520_c0), EC 2.1.1.45
   5-10-Methylenetetrahydrofolate + dUMP → dTMP + Dihydrofolate  (cytosol)
   Genes: UEA27786.1

29. Thymidylate 5'-phosphohydrolase (rxn01145_c0), EC 3.1.3.35, 3.1.3.5
   dTMP + H2O → Thymidine + Phosphate  (cytosol)
   Genes: UEA29797.1 or UEA29168.1

30. ATP:dTMP phosphotransferase (rxn01513_c0), EC 2.7.4.12, 2.7.4.13, 2.7.4.9
   ATP + H+ + dTMP → ADP + dTDP  (cytosol)

31. dCMP aminohydrolase (rxn01217_c0), EC 3.5.4.12
   H2O + H+ + dCMP → dUMP + NH3  (cytosol)
   Genes: UEA29680.1

32. (S)-Dihydroorotate amidohydrolase (rxn01465_c0), EC 3.5.2.3
   S-Dihydroorotate + H2O ⇌ N-Carbamoyl-L-aspartate + H+  (cytosol)
   Genes: UEA29872.1

33. Cytidine-5'-monophosphate phosphohydrolase (rxn00363_c0), EC 3.1.3.5, 3.1.3.91
   H2O + CMP → Phosphate + Cytidine  (cytosol)
   Genes: UEA29797.1 or UEA29168.1

34. GTP:cytidine 5'-phosphotransferase (rxn00369_c0), EC 2.7.1.-, 2.7.1.48
   GTP + Cytidine → GDP + CMP + H+  (cytosol)
   Genes: UEA28314.1

35. ATP:cytidine 5'-phosphotransferase (rxn00365_c0), EC 2.7.1.-, 2.7.1.213, 2.7.1.48
   ATP + Cytidine → ADP + CMP + H+  (cytosol)
   Genes: UEA28314.1

36. UTP:cytidine 5'-phosphotransferase (rxn00368_c0), EC 2.7.1.48
   UTP + Cytidine → UDP + CMP + H+  (cytosol)
   Genes: UEA28314.1

37. Cytidine aminohydrolase (rxn01368_c0), EC 3.5.4.5
   H2O + H+ + Cytidine → NH3 + Uridine  (cytosol)
   Genes: UEA27794.1

38. P1,P4-bis(5'-uridyl)-tetraphosphate uridylohydrolase (rxn00714_c0), EC 3.6.1.17
   UppppU + H2O → UTP + H+ + UMP  (cytosol)
   Genes: UEA29269.1

39. UTP:L-glutamine amido-ligase (ADP-forming) (rxn00412_c0), EC 6.3.4.2
   H2O + ATP + L-Glutamine + UTP → ADP + Phosphate + L-Glutamate + CTP + 2 H+  (cytosol)
   Genes: UEA29772.1

40. 2'-Deoxyuridine 5'-triphosphate:oxydized-thioredoxin 2'-oxidoreductase (rxn05235_c0), EC 1.17.4.2
   trdrd + CTP → trdox + H2O + dCTP  (cytosol)
   Genes: UEA28262.1 or UEA28273.1

41. NADPH:oxidized-thioredoxin oxidoreductase (rxn05289_c0), EC 1.6.4.5, 1.8.1.9
   NADPH + H+ + trdox ⇌ NADP + trdrd  (cytosol)
   Genes: UEA28893.1 or UEA27762.1

42. 2'-Deoxyuridine 5'-triphosphate:oxydized-thioredoxin 2'-oxidoreductase (rxn05236_c0), EC 1.17.4.2
   UTP + trdrd → H2O + dUTP + trdox  (cytosol)
   Genes: UEA28262.1 or UEA28273.1

43. dUTP nucleotidohydrolase (rxn01519_c0), EC 3.6.1.19, 3.6.1.23
   H2O + dUTP → PPi + 2 H+ + dUMP  (cytosol)
   Genes: UEA29820.1

44. UTP:ammonia ligase(ADP-forming) (rxn00410_c0), EC 6.3.4.2
   ATP + NH3 + UTP → ADP + Phosphate + CTP + 2 H+  (cytosol)
   Genes: UEA29772.1

45. hydrogen-carbonate:L-glutamine amido-ligase (ADP-forming, carbamate-phosphorylating) (rxn00414_c0), EC 6.3.5.5
   H2O + 2 ATP + L-Glutamine + H2CO3 → 2 ADP + Phosphate + L-Glutamate + 2 H+ + Carbamoylphosphate  (cytosol)
   Genes: UEA29408.1 and UEA29407.1

46. Carbamoyl-phosphate:L-aspartate carbamoyltransferase (rxn01018_c0), EC 2.1.3.2
   L-Aspartate + Carbamoylphosphate → Phosphate + H+ + N-Carbamoyl-L-aspartate  (cytosol)
   Genes: UEA29792.1 or UEA29793.1

47. (S)-dihydroorotate:NAD+ oxidoreductase (rxn01361_c0), EC 1.3.1.14, 1.3.3.2
   NAD + S-Dihydroorotate ⇌ NADH + H+ + Orotate  (cytosol)
   Genes: UEA30511.1 or UEA29874.1

48. Orotidine-5'-phosphate:diphosphate phospho-alpha-D-ribosyl-transferase (rxn01362_c0), EC 2.4.2.10
   Orotate + PRPP → PPi + H+ + Orotidylic acid  (cytosol)
   Genes: UEA29875.1

49. orotidine-5'-phosphate carboxy-lyase (UMP-forming) (rxn00710_c0), EC 4.1.1.23
   Orotidylic acid + H+ → UMP + CO2  (cytosol)
   Genes: UEA29873.1

50. ATP:UDP phosphotransferase (rxn00117_c0), EC 2.7.4.6
   ATP + UDP → ADP + UTP  (cytosol)